# Nitrotoluene degradation - Brucella canis Oliveri
KEGG pathway bol00633
Organism: Brucella canis Oliveri (Prokaryotes > Bacteria > Alphaproteobacteria > Brucella)
Derived from the reference map by orthology, which does not show that the pathway is active here.
Class: Metabolism > Xenobiotics biodegradation and metabolism

[Reactions]
  Trinitrotoluene => 4-Hydroxylamino-2,6-dinitrotoluene. Trinitrotoluene + 2 NADPH + 2 H+ <=> 4-Hydroxylamino-2,6-dinitrotoluene + 2 NADP+ + H2O (R08014, EC 1.-.-.-). Catalysed by N-ethylmaleimide reductase: BCOUA_II0902.
  Trinitrotoluene => 4-Hydroxylamino-2,6-dinitrotoluene. Trinitrotoluene + 2 NADH + 2 H+ <=> 4-Hydroxylamino-2,6-dinitrotoluene + 2 NAD+ + H2O (R08017, EC 1.-.-.-). Catalysed by N-ethylmaleimide reductase: BCOUA_II0902.
  Trinitrotoluene => 2-Hydroxylamino-4,6-dinitrotoluene. Trinitrotoluene + 2 NADH + 2 H+ <=> 2-Hydroxylamino-4,6-dinitrotoluene + 2 NAD+ + H2O (R08042, EC 1.-.-.-). Catalysed by N-ethylmaleimide reductase: BCOUA_II0902.
